KBase model GCF_000023585.1: beta-Alanine metabolism
Organism: Paenibacillus sp. JDR-2
4 reactions and 7 genes.
The model file names no subsystems; reactions are grouped by the subsystem or pathway that their identifiers have in BiGG, VMH, KEGG or MetaCyc, so a group may be only a fragment of its pathway.

reaction | equation | compartment | EC | gene rule | PMID
3-Oxopropanoate:NAD+ oxidoreductase (decarboxylating, CoA-acetylating) | NAD + CoA + 3-Oxopropanoate ⇌ NADH + CO2 + Acetyl-CoA | cytosol | 1.2.1.18, 1.2.1.27 | PJDR2_RS10025 | -
L-aspartate 1-carboxy-lyase (beta-alanine-forming) | L-Aspartate + H+ → CO2 + beta-Alanine | cytosol | 4.1.1.11, 4.1.1.15 | PJDR2_RS12440 | -
3-aminopropanal:NAD+ oxidoreductase | NADH + 2 H+ + beta-Alanine ⇌ H2O + NAD + 3-Aminopropanal | cytosol | 1.2.1.-, 1.2.1.19, 1.2.1.3 | PJDR2_RS27905 and PJDR2_RS30100 and PJDR2_RS27240 and PJDR2_RS30450 | -
(R)-Pantoate:beta-alanine ligase (AMP-forming) | ATP + beta-Alanine + Pantoate → PPi + AMP + 2 H+ + PAN | cytosol | 6.3.2.1 | PJDR2_RS12435 | -